One subsystem of AGORA2 Streptococcus mutans TCI 75, a genome-scale metabolic model of Streptococcus mutans TCI 75, version 2.01: 11 reactions and 6 genes.

- Apigenin 7-O-beta-D-glucoside + UDP-apiose <-> Apigenin 7-O-[beta-D-apiosyl-(1->2)-beta-D-glucoside] + H+ + UDP in the cytosol. UDP-apiose:apigenin 7-O-beta-D-glucoside 2-O-beta-D-apiofuranosyltransferase, encoded by K5A_RS0101300.
- Digalacturonate + H2O <-> 2 D-Galacturonate in the cytosol. Digalacturonate hydrolase, encoded by K5A_RS0103960 or WP_002265095.1.
- 29 H2O + Chicory inulin -> 29 D-Fructose + D-glucose in the cytosol. Inulin degradation by beta-2->1-fructanase, no gene assigned.
- 2 H2O + Kestose (2 fru, 1 glc inulin-type fructo-oligosaccharide) -> 2 D-Fructose + D-glucose in the extracellular space. Beta-2-1 fructan degradation, extracellular (EC 3.2.1.65), no gene assigned.
- 4 H2O + Kestopentaose (4 fru, 1 glc inulin-type fructo-oligosaccharide) -> 4 D-Fructose + D-glucose in the extracellular space. Beta-2-1 fructan degradation, extracellular (EC 3.2.1.65), no gene assigned.
- 3 H2O + Kestotetraose (3 fru, 1 glc inulin-type fructo-oligosaccharide) -> 3 D-Fructose + D-glucose in the extracellular space. Beta-2-1 fructan degradation, extracellular (EC 3.2.1.65), no gene assigned.
- H2O + Stachyose <-> D-Galactose + Raffinose in the cytosol. a-galactosidase (stachyose) (EC 3.2.1.22), encoded by K5A_RS0103930 or WP_002279834.1. MetaNetX MNXR35877.
- H2O + Raffinose -> D-Galactose + Sucrose in the cytosol. Raffinose galactohydrolase (EC 3.2.1.22), encoded by K5A_RS0103930 or WP_002279834.1. MetaNetX MNXR32322.
- H2O + Sucrose -> D-Fructose + D-glucose in the cytosol. sucrose hydrolyzing enzyme (EC 3.2.1.26), no gene assigned. MetaNetX MNXR93687.
- H2O + Raffinose -> D-Fructose + Melibiose in the cytosol. raffinose hydrolyzing enzyme (EC 3.2.1.26), encoded by K5A_RS0100345. MetaNetX MNXR84097.
- H2O + Melibiose -> D-Galactose + D-glucose in the cytosol. a-galactosidase (melibiose) (EC 3.2.1.22), encoded by K5A_RS0103930 or WP_002279834.1. MetaNetX MNXR93706.

Genes: K5A_RS0101300, K5A_RS0103960, WP_002265095.1, K5A_RS0103930, WP_002279834.1, K5A_RS0100345

Subsystem: Plant polysaccharide degradation